One subsystem of SRR9206179.asm1 (Gibbons-Lab/2021_microbiome_course_data), a genome-scale metabolic model of an organism or community that the file does not name: 9 reactions and 4 genes.
The model file names no subsystems; reactions are grouped by the subsystem or pathway that their identifiers have in BiGG, VMH, KEGG or MetaCyc, so a group may be only a fragment of its pathway.

reaction | equation | compartment | EC | gene rule | PMID
L-aminoadipate-semialdehyde dehydrogenase (NADH) | L 2 Aminoadipate 6 semialdehyde + H2O + NAD+ => L 2 Aminoadipate + 2 H+ + NADH | cytosol | 1.2.1.31 | - | -
2 aminoadipate transaminase | 2 Oxoadipate + L-Glutamate <=> L 2 Aminoadipate + 2-Oxoglutarate | cytosol | 2.6.1.39 | k141_97_32 | -
5-aminopentanoate:2-oxoglutarate aminotransferase | 5-Aminopentanoate + 2-Oxoglutarate <=> L-Glutamate + 5-Oxopentanoate | cytosol | 2.6.1.48 | k141_6_262 | -
Glutarate-semialdehyde:NAD+ oxidoreductase | H2O + NAD+ + 5-Oxopentanoate <=> Glutarate + 2 H+ + NADH | cytosol | 1.2.1.20 | - | -
Glutaryl-CoA synthetase | ATP + CoA + Glutarate => ADP + Glutaryl-CoA mitochondria + Phosphate | cytosol | 6.2.1.6 | k141_20_443 | -
Glutaryl CoAdihydrolipoamide S succinyltransferase | S-Glutaryldihydrolipoamide + CoA <=> Dihydrolipoamide + Glutaryl-CoA mitochondria | cytosol | 2.3.1.61 | k141_31_29 | -
Cadaverine aminotranferase | 1,5-Diaminopentane + 2-Oxoglutarate => L-Glutamate + H2O + H+ + Piperideine | cytosol | - | - | -
Piperideine dehydrogenase | 2 H2O + NAD+ + Piperideine => 5-Aminopentanoate + H+ + NADH | cytosol | 1.5.1 | - | -
2 Oxoadipatelipoamde 2 oxidoreductase decarboxylating and acceptor succinylating | 2 Oxoadipate + H+ + Lipoamide => S-Glutaryldihydrolipoamide + CO2 | cytosol | 1.2.4.2 | k141_31_29 | -

Subsystem: Lysine metabolism